One subsystem of KBase model GCF_000982715.1, a genome-scale metabolic model of Rhodococcus aetherivorans: 3 reactions and 2 genes.
The model file names no subsystems; reactions are grouped by the subsystem or pathway that their identifiers have in BiGG, VMH, KEGG or MetaCyc, so a group may be only a fragment of its pathway.

1. AMP,sulfite:thioredoxin-disulfide oxidoreductase(adenosine-5'-phosphosulfate-forming), EC 1.8.4.10
   APS + trdrd => AMP + H+ + Sulfite + trdox  (cytosol)
   Genes: AAT18_RS16070

2. adenosine 3',5'-bisphosphate,sulfite:oxidized-thioredoxin oxidoreductase (3'-phosphoadenosine-5'-phosphosulfate -forming), EC 1.8.4.8
   3-phosphoadenylylsulfate + trdrd => Adenosine 3-5-bisphosphate + H+ + Sulfite + trdox  (cytosol)
   Genes: AAT18_RS16070

3. FMNH2-dependent monooxygenase (methanesulfonate), EC 1.14.14.34
   O2 + FMNH2 + methanesulfonate => H2O + FMN + Formaldehyde + H+ + Sulfite  (cytosol)
   Genes: AAT18_RS25735

Subsystem: Sulfur metabolism